One subsystem of Path2Models BMID000000142561, a genome-scale metabolic model of Chlamydia psittaci Mat116: 22 reactions and 18 genes.
The model assigns no subsystems; reactions are grouped by the KEGG pathway of their KEGG reaction, so a group may be only a fragment of its pathway. Arrows are two-way because the pipeline did not curate directions.

reaction | equation | compartment | EC | gene rule | PMID
D-fructose-1,6-bisphosphate D-glyceraldehyde-3-phosphate-lyase (glycerone-phosphate-forming) | D-fructofuranose 1,6-bisphosphate(4-) ⇌ D-glyceraldehyde 3-phosphate + glycerone phosphate | intracellular | 4.1.2.13 | AO9_02615 | -
D-glyceraldehyde-3-phosphate:NAD+ oxidoreductase (phosphorylating) | H(+) + NADH(2-) + 3-phosphonato-D-glyceroyl phosphate(4-) ⇌ D-glyceraldehyde 3-phosphate + NAD(+) + phosphate | intracellular | 1.2.1.12, 1.2.1.13, 1.2.1.59 | AO9_00605 | -
D-glyceraldehyde-3-phosphate aldose-ketose-isomerase | glycerone phosphate ⇌ D-glyceraldehyde 3-phosphate | intracellular | 5.3.1.1 | AO9_01650 | -
D-glyceraldehyde-3-phosphate:NADP+ oxidoreductase (phosphorylating) | H(+) + 3-phosphonato-D-glyceroyl phosphate(4-) + NADPH ⇌ NADP(+) + D-glyceraldehyde 3-phosphate + phosphate | intracellular | 1.2.1.13, 1.2.1.59 | AO9_00605 | -
enzyme N6-(dihydrolipoyl)lysine:NAD+ oxidoreductase | H(+) + NADH(2-) + Enzyme N6-(lipoyl)lysine ⇌ dihydrolipoylprotein + NAD(+) | intracellular | 1.8.1.4 | AO9_04790 or AO9_01170 or AO9_02200 or AO9_02205 or AO9_01720 or AO9_02495 or AO9_02500 | -
acetyl-CoA:enzyme N6-(dihydrolipoyl)lysine S-acetyltransferase | dihydrolipoylprotein + acetyl-CoA(4-) ⇌ CoA + [Dihydrolipoyllysine-residue acetyltransferase] S-acetyldihydrolipoyllysine | intracellular | 2.3.1.12 | AO9_02495 or AO9_02500 or AO9_04790 | -
R03270 | H(+) + [Dihydrolipoyllysine-residue acetyltransferase] S-acetyldihydrolipoyllysine + Thiamine diphosphate ⇌ 2-Hydroxyethyl-ThPP + Enzyme N6-(lipoyl)lysine | intracellular | 1.2.4.1 | AO9_02500 or AO9_02495 or AO9_04790 | -
pyruvate:thiamin diphosphate acetaldehydetransferase (decarboxylating) | H(+) + H(+) + pyruvate + Thiamine diphosphate ⇌ CO(2) + 2-Hydroxyethyl-ThPP | intracellular | 1.2.4.1, 2.2.1.6, 4.1.1.1 | AO9_02500 or AO9_02495 or AO9_04790 | -
GTP:oxaloacetate carboxy-lyase (adding GTP;phosphoenolpyruvate-forming) | H(+) + oxaloacetate + GTP ⇌ CO(2) + GDP(2-) + phosphoenolpyruvate | intracellular | 4.1.1.32 | AO9_04705 | -
ITP:oxaloacetate carboxy-lyase (adding ITP; phosphoenolpyruvate-forming) | H(+) + CO(2) + phosphoenolpyruvate + IDP ⇌ ITP(3-) + oxaloacetate | intracellular | 4.1.1.32, 4.1.1.49 | AO9_04705 | -
ATP:oxaloacetate carboxy-lyase (transphosphorylating;phosphoenolpyruvate-forming) | CO(2) + ADP + phosphoenolpyruvate ⇌ ATP + oxaloacetate | intracellular | 4.1.1.49 | AO9_04705 | -
pyruvate:ferredoxin 2-oxidoreductase (CoA-acetylating) | H(+) + CO(2) + reduced ferredoxin + acetyl-CoA(4-) ⇌ CoA + oxidized ferredoxin + pyruvate | intracellular | 1.2.7.-, 1.2.7.1 | AO9_02495 or AO9_02500 or AO9_04790 | -
ATP:pyruvate 2-O-phosphotransferase | pyruvate + ATP ⇌ H(+) + ADP + phosphoenolpyruvate | intracellular | 2.7.1.40 | AO9_03460 or AO9_00630 | -
2-phospho-D-glycerate hydro-lyase (phosphoenolpyruvate-forming) | H2O + phosphoenolpyruvate ⇌ 2-phospho-D-glycerate | intracellular | 4.2.1.11 | AO9_04950 | -
2-Phospho-D-glycerate 2,3-phosphomutase | 3-phospho-D-glycerate ⇌ 2-phospho-D-glycerate | intracellular | 5.4.2.1, 5.4.2.4 | AO9_04645 | -
ATP:D-fructose-6-phosphate 1-phosphotransferase | H(+) + D-fructofuranose 1,6-bisphosphate(4-) + ADP ⇌ ATP + beta-D-fructofuranose 6-phosphate(2-) | intracellular | 2.7.1.11 | AO9_03120 | -
alpha-D-Glucose 6-phosphate ketol-isomerase | beta-D-fructofuranose 6-phosphate(2-) ⇌ alpha-D-glucose 6-phosphate(2-) | intracellular | 5.3.1.9 | AO9_03775 | -
alpha-D-Glucose 6-phosphate ketol-isomerase | alpha-D-glucose 6-phosphate(2-) ⇌ beta-D-glucose 6-phosphate(2-) | intracellular | 5.1.3.15, 5.3.1.9 | AO9_03775 | -
D-glucose-6-phosphate aldose-ketose-isomerase | beta-D-fructofuranose 6-phosphate(2-) ⇌ beta-D-glucose 6-phosphate(2-) | intracellular | 5.3.1.9 | AO9_03775 | -
D-Fructose-1,6-bisphosphate 1-phosphohydrolase | H2O + D-fructofuranose 1,6-bisphosphate(4-) ⇌ beta-D-fructofuranose 6-phosphate(2-) + phosphate | intracellular | 3.1.3.11 | AO9_03120 | -
ADP:D-fructose-6-phosphate 1-phosphotransferase | H(+) + AMP + D-fructofuranose 1,6-bisphosphate(4-) ⇌ ADP + beta-D-fructofuranose 6-phosphate(2-) | intracellular | 2.7.1.146 | AO9_03120 | -
ATP:3-phospho-D-glycerate 1-phosphotransferase | 3-phosphonato-D-glyceroyl phosphate(4-) + ADP ⇌ 3-phospho-D-glycerate + ATP | intracellular | 2.7.2.3 | AO9_00325 | -

Subsystem: Glycolysis / Gluconeogenesis